# Biosynthesis of secondary metabolites - Defluviitoga tunisiensis (part 2 of 2)
KEGG pathway dtn01110
Organism: Defluviitoga tunisiensis (Prokaryotes > Bacteria > Thermotogota > Defluviitoga)
The steps and any description are KEGG's general ones. This genome's genes are matched to them by orthology.

Further reactions:
* Pyruvate <=> Acetyl-CoA. Pyruvate + CoA + NAD+ <=> Acetyl-CoA + CO2 + NADH + H+ (R00209, EC 1.2.1.104). Catalysed by dihydrolipoyl dehydrogenase: DTL3_0584.
* Pyruvate <=> Acetyl-CoA. 2 Reduced ferredoxin + Acetyl-CoA + CO2 + 2 H+ <=> 2 Oxidized ferredoxin + Pyruvate + CoA (R01196, EC 1.2.7.1, 1.2.7.11). Catalysed by pyruvate ferredoxin oxidoreductase alpha subunit: porA (DTL3_0628); pyruvate ferredoxin oxidoreductase beta subunit: porB (DTL3_0627); pyruvate ferredoxin oxidoreductase delta subunit: DTL3_0629; pyruvate ferredoxin oxidoreductase gamma subunit: porC (DTL3_0630); 2-oxoglutarate/2-oxoacid ferredoxin oxidoreductase subunit alpha: DTL3_1174, korA (DTL3_1243), vorB (DTL3_1569); 2-oxoglutarate/2-oxoacid ferredoxin oxidoreductase subunit beta: korB (DTL3_0268), DTL3_1175, vorA (DTL3_1568).
* L-Tyrosine <=> 3-(4-Hydroxyphenyl)pyruvate. L-Tyrosine + 2-Oxoglutarate <=> 3-(4-Hydroxyphenyl)pyruvate + L-Glutamate (R00734, EC 2.6.1.1, 2.6.1.9). Catalysed by aspartate aminotransferase: DTL3_0407, aspC; histidinol-phosphate aminotransferase: DTL3_0720.
* Dimethylallyl diphosphate <=> tRNA containing 6-isopentenyladenosine. Dimethylallyl diphosphate + tRNA adenine <=> Diphosphate + tRNA containing 6-isopentenyladenosine (R01122, EC 2.5.1.75). Catalysed by tRNA dimethylallyltransferase: miaA (DTL3_1624).
* Dimethylallyl diphosphate <=> 1-Hydroxy-2-methyl-2-butenyl 4-diphosphate. Dimethylallyl diphosphate + 2 Oxidized ferredoxin + H2O <=> 1-Hydroxy-2-methyl-2-butenyl 4-diphosphate + 2 Reduced ferredoxin + 2 H+ (R08210, EC 1.17.7.4). Catalysed by 4-hydroxy-3-methylbut-2-en-1-yl diphosphate reductase: ispH.
* Menaquinone <=> Menaquinol. Menaquinone + H+ + NADH <=> Menaquinol + NAD+ (R02964, EC 1.6.5.2). Catalysed by NAD(P)H dehydrogenase (quinone): wrbA (DTL3_0336).
* Phylloquinol <=> Phylloquinone. Phylloquinone + NADH + H+ <=> Phylloquinol + NAD+ (R03816, EC 1.6.5.2). Catalysed by NAD(P)H dehydrogenase (quinone): wrbA.
* L-Valine <=> 3-Methyl-2-oxobutanoic acid. L-Valine + H2O + NAD+ <=> 3-Methyl-2-oxobutanoic acid + Ammonia + NADH + H+ (R01434, EC 1.4.1.9). Catalysed by leucine dehydrogenase: ldh3 (DTL3_1566).
* L-Isoleucine <=> (S)-3-Methyl-2-oxopentanoic acid. L-Isoleucine + NAD+ + H2O <=> (S)-3-Methyl-2-oxopentanoic acid + Ammonia + NADH + H+ (R02196, EC 1.4.1.9). Catalysed by leucine dehydrogenase: ldh3.
* 2-Oxoglutarate <=> Succinyl-CoA. 2 Reduced ferredoxin + Succinyl-CoA + CO2 + 2 H+ <=> 2 Oxidized ferredoxin + 2-Oxoglutarate + CoA (R01197, EC 1.2.7.11, 1.2.7.3). Catalysed by 2-oxoglutarate/2-oxoacid ferredoxin oxidoreductase subunit alpha: DTL3_1174, korA, vorB; 2-oxoglutarate/2-oxoacid ferredoxin oxidoreductase subunit beta: korB, DTL3_1175, vorA; 2-oxoglutarate ferredoxin oxidoreductase subunit delta: DTL3_1242, DTL3_1570; 2-oxoglutarate ferredoxin oxidoreductase subunit gamma: DTL3_0269, DTL3_1567.
* 2-Oxoglutarate <=> Succinyl-CoA. 2-Oxoglutarate + CoA + NAD+ <=> Succinyl-CoA + CO2 + NADH + H+ (R08549, EC 1.2.1.105). Catalysed by dihydrolipoyl dehydrogenase: DTL3_0584.
* L-Glutamate <=> 2-Oxoglutarate. 2 L-Glutamate + NADP+ <=> L-Glutamine + 2-Oxoglutarate + NADPH + H+ (R00114, EC 1.4.1.13). Catalysed by glutamate synthase (NADPH) small chain: DTL3_1652.
* L-Glutamate <=> L-Glutamyl 5-phosphate. ATP + L-Glutamate <=> ADP + L-Glutamyl 5-phosphate (R00239, EC 2.7.2.11). Catalysed by glutamate 5-kinase: proB (DTL3_1455).
* L-Glutamate <=> N-Acetyl-L-glutamate. Acetyl-CoA + L-Glutamate <=> CoA + N-Acetyl-L-glutamate (R00259, EC 2.3.1.1). Catalysed by glutamate N-acetyltransferase / amino-acid N-acetyltransferase: argJ (DTL3_1465).
* N-Acetyl-L-glutamate <=> N-Acetyl-L-glutamate 5-phosphate. ATP + N-Acetyl-L-glutamate <=> ADP + N-Acetyl-L-glutamate 5-phosphate (R02649, EC 2.7.2.8). Catalysed by acetylglutamate kinase: argB (DTL3_1464).
* 3-Phospho-D-glycerate <=> 3-Phospho-D-glyceroyl phosphate. ATP + 3-Phospho-D-glycerate <=> ADP + 3-Phospho-D-glyceroyl phosphate (R01512, EC 2.7.2.3). Catalysed by phosphoglycerate kinase: pgk (DTL3_1280).
* L-Serine <=> O-Phospho-L-serine. O-Phospho-L-serine + H2O <=> L-Serine + Orthophosphate (R00582, EC 3.1.3.3). Catalysed by phosphoserine phosphatase: DTL3_0933.
* L-Cystathionine <=> L-Homocysteine. L-Cystathionine + H2O <=> L-Homocysteine + Ammonia + Pyruvate (R01286, EC 4.4.1.13). Catalysed by cysteine-S-conjugate beta-lyase: DTL3_1431.
* L-Homocysteine <=> L-Methionine. 5-Methyltetrahydrofolate + L-Homocysteine <=> Tetrahydrofolate + L-Methionine (R00946, EC 2.1.1.13). Catalysed by 5-methyltetrahydrofolate--homocysteine methyltransferase: DTL3_1751.
* 2-(2'-Methylthio)ethylmalic acid <=> 3-(2'-Methylthio)ethylmalic acid (R08620, EC 4.2.1.170). Catalysed by 3-isopropylmalate/(R)-2-methylmalate dehydratase large subunit: leuC1, leuC.
* 2-Oxo-5-methylthiopentanoic acid <=> Homomethionine. 2-Oxo-5-methylthiopentanoic acid + L-Amino acid <=> Homomethionine + 2-Oxo acid (R08622, EC 2.6.1.-). Catalysed by branched-chain amino acid aminotransferase: DTL3_1808.
* D-Glycerate <=> 2-Phospho-D-glycerate. D-Glycerate + ATP <=> 2-Phospho-D-glycerate + ADP (R08572, EC 2.7.1.165). Catalysed by glycerate 2-kinase: gck (DTL3_0580).
* 2-Phospho-D-glycerate <=> Phosphoenolpyruvate. 2-Phospho-D-glycerate <=> Phosphoenolpyruvate + H2O (R00658, EC 4.2.1.11). Catalysed by enolase 1/2/3: eno (DTL3_1441).
* 2-Phospho-D-glycerate <=> 3-Phospho-D-glycerate (R01518, EC 5.4.2.12). Catalysed by 2,3-bisphosphoglycerate-independent phosphoglycerate mutase: apgM (DTL3_1207).
* Ammonia <=> Carbamoyl phosphate. ATP + Ammonia + HCO3- <=> ADP + Carbamoyl phosphate + H2O (R00150, EC 2.7.2.2). Catalysed by carbamate kinase: cpkA (DTL3_0954).
* Ammonia <=> L-Glutamine. L-Glutamine + H2O <=> L-Glutamate + Ammonia (R00256, EC 3.5.1.2). Catalysed by phosphoribosylformylglycinamidine synthase subunit PurQ / glutaminase: DTL3_1414.
* L-Proline <=> (S)-1-Pyrroline-5-carboxylate. L-Proline + NAD+ <=> (S)-1-Pyrroline-5-carboxylate + NADH + H+ (R01248, EC 1.5.1.2). Catalysed by pyrroline-5-carboxylate reductase: proC (DTL3_0253).
* L-Proline <=> (S)-1-Pyrroline-5-carboxylate. L-Proline + NADP+ <=> (S)-1-Pyrroline-5-carboxylate + NADPH + H+ (R01251, EC 1.5.1.2). Catalysed by pyrroline-5-carboxylate reductase: proC.
* ATP + Glycerol <=> ADP + sn-Glycerol 3-phosphate (R00847, EC 2.7.1.30). Catalysed by glycerol kinase: glpK (DTL3_0851).
* Phosphatidate <=> CDP-diacylglycerol. CTP + Phosphatidate <=> Diphosphate + CDP-diacylglycerol (R01799, EC 2.7.7.41). Catalysed by phosphatidate cytidylyltransferase: DTL3_0665.
* Phosphatidate <=> 1-Acyl-sn-glycerol 3-phosphate. Phosphatidate + CoA <=> 1-Acyl-sn-glycerol 3-phosphate + Acyl-CoA (R02241, EC 2.3.1.51). Catalysed by 1-acyl-sn-glycerol-3-phosphate acyltransferase: DTL3_1803.
* 1,2-Diacyl-sn-glycerol <=> Phosphatidate. ATP + 1,2-Diacyl-sn-glycerol <=> ADP + Phosphatidate (R02240, EC 2.7.1.107). Catalysed by diacylglycerol kinase (ATP): DTL3_0270.
* ADP <=> ATP. ATP + NDP <=> ADP + Nucleoside triphosphate (R00331, EC 2.7.4.6). Catalysed by nucleoside-diphosphate kinase: DTL3_0296.
* L-Glutamate 5-semialdehyde <=> L-Glutamyl 5-phosphate. L-Glutamate 5-semialdehyde + Orthophosphate + NADP+ <=> L-Glutamyl 5-phosphate + NADPH + H+ (R03313, EC 1.2.1.41). Catalysed by glutamate-5-semialdehyde dehydrogenase: proA (DTL3_0254).
* N-Acetyl-L-glutamate 5-semialdehyde <=> N-Acetyl-L-glutamate 5-phosphate. N-Acetyl-L-glutamate 5-semialdehyde + Orthophosphate + NADP+ <=> N-Acetyl-L-glutamate 5-phosphate + NADPH + H+ (R03443, EC 1.2.1.38). Catalysed by N-acetyl-gamma-glutamyl-phosphate reductase: argC (DTL3_1460).
* L-Ornithine <=> Putrescine. L-Ornithine <=> Putrescine + CO2 (R00670, EC 4.1.1.17). Catalysed by ornithine decarboxylase: DTL3_0575.
* S-Adenosylmethioninamine + Putrescine <=> Spermidine. S-Adenosylmethioninamine + Putrescine <=> 5'-Methylthioadenosine + Spermidine (R01920, EC 2.5.1.16). Catalysed by spermidine synthase: speE1 (DTL3_1587), speE3 (DTL3_1591).
* sn-Glycerol 3-phosphate <=> Glycerone phosphate. sn-Glycerol 3-phosphate + NAD+ <=> Glycerone phosphate + NADH + H+ (R00842, EC 1.1.1.94). Catalysed by glycerol-3-phosphate dehydrogenase (NAD(P)+): gpsA (DTL3_1618).
* sn-Glycerol 3-phosphate <=> Glycerone phosphate. sn-Glycerol 3-phosphate + NADP+ <=> Glycerone phosphate + NADPH + H+ (R00844, EC 1.1.1.94). Catalysed by glycerol-3-phosphate dehydrogenase (NAD(P)+): gpsA.
* sn-Glycerol 3-phosphate <=> Glycerone phosphate. sn-Glycerol 3-phosphate + FAD <=> Glycerone phosphate + FADH2 (R00848, EC 1.1.5.3). Catalysed by glycerol-3-phosphate dehydrogenase: DTL3_0443.
* sn-Glycerol 3-phosphate <=> 1-Acyl-sn-glycerol 3-phosphate. Acyl phosphate + sn-Glycerol 3-phosphate <=> 1-Acyl-sn-glycerol 3-phosphate + Orthophosphate (R12241, EC 2.3.1.275). Catalysed by acyl phosphate:glycerol-3-phosphate acyltransferase: DTL3_0803, plsY (DTL3_1827).
* D-Ribulose 5-phosphate <=> D-Xylulose 5-phosphate (R01529, EC 5.1.3.1). Catalysed by ribulose-phosphate 3-epimerase: DTL3_1367.
* D-Fructose 6-phosphate <=> D-Fructose 1,6-bisphosphate. ATP + D-Fructose 6-phosphate <=> ADP + D-Fructose 1,6-bisphosphate (R00756, EC 2.7.1.11). Catalysed by 6-phosphofructokinase 1: pfkA (DTL3_1375); ATP-dependent phosphofructokinase / diphosphate-dependent phosphofructokinase: DTL3_1428, DTL3_1758.
* D-Fructose 1,6-bisphosphate <=> Glycerone phosphate + D-Glyceraldehyde 3-phosphate (R01068, EC 4.1.2.13). Catalysed by fructose-bisphosphate aldolase, class II: fba (DTL3_0485); fructose-bisphosphate aldolase, class I: DTL3_0428.
* D-Glyceraldehyde 3-phosphate <=> Glycerone phosphate (R01015, EC 5.3.1.1). Catalysed by triosephosphate isomerase (TIM): pgk_tpi (DTL3_1281).
* D-Glyceraldehyde 3-phosphate <=> 3-Phospho-D-glyceroyl phosphate. D-Glyceraldehyde 3-phosphate + Orthophosphate + NAD+ <=> 3-Phospho-D-glyceroyl phosphate + NADH + H+ (R01061, EC 1.2.1.12). Catalysed by glyceraldehyde 3-phosphate dehydrogenase (phosphorylating): gap (DTL3_1279).
* D-Glyceraldehyde 3-phosphate + D-Fructose 6-phosphate <=> D-Erythrose 4-phosphate + D-Xylulose 5-phosphate. D-Fructose 6-phosphate + D-Glyceraldehyde 3-phosphate <=> D-Erythrose 4-phosphate + D-Xylulose 5-phosphate (R01067, EC 2.2.1.1). Catalysed by transketolase: DTL3_1405.
* D-Glyceraldehyde 3-phosphate + Sedoheptulose 7-phosphate <=> D-Xylulose 5-phosphate + D-Ribose 5-phosphate. Sedoheptulose 7-phosphate + D-Glyceraldehyde 3-phosphate <=> D-Ribose 5-phosphate + D-Xylulose 5-phosphate (R01641, EC 2.2.1.1). Catalysed by transketolase: DTL3_1405.
* D-Ribose 5-phosphate <=> 5-Phospho-alpha-D-ribose 1-diphosphate. ATP + D-Ribose 5-phosphate <=> AMP + 5-Phospho-alpha-D-ribose 1-diphosphate (R01049, EC 2.7.6.1). Catalysed by ribose-phosphate pyrophosphokinase: prs (DTL3_1709).
* D-Ribose 5-phosphate <=> D-Ribulose 5-phosphate (R01056, EC 5.3.1.6). Catalysed by ribose 5-phosphate isomerase B: DTL3_1868.
* D-Glyceraldehyde 3-phosphate + Sedoheptulose 7-phosphate <=> D-Erythrose 4-phosphate + D-Fructose 6-phosphate. Sedoheptulose 7-phosphate + D-Glyceraldehyde 3-phosphate <=> D-Erythrose 4-phosphate + D-Fructose 6-phosphate (R08575, EC 2.2.1.2). Catalysed by transaldolase: tal (DTL3_0553).
* D-Fructose 6-phosphate <=> D-Fructose 1,6-bisphosphate. D-Fructose 1,6-bisphosphate + H2O <=> D-Fructose 6-phosphate + Orthophosphate (R00762, EC 3.1.3.11). Catalysed by fructose-1,6-bisphosphatase II: glpX (DTL3_0203).
* D-Fructose 6-phosphate <=> D-Fructose 1,6-bisphosphate. Diphosphate + D-Fructose 6-phosphate <=> Orthophosphate + D-Fructose 1,6-bisphosphate (R00764, EC 2.7.1.90). Catalysed by ATP-dependent phosphofructokinase / diphosphate-dependent phosphofructokinase: DTL3_1428, DTL3_1758.
* L-2-Aminoadipate <=> 2-Oxoadipate. L-2-Aminoadipate + 2-Oxoglutarate <=> 2-Oxoadipate + L-Glutamate (R01939, EC 2.6.1.39). Catalysed by 2-aminoadipate transaminase: DTL3_1476.
* 2-Oxoadipate <=> Glutaryl-CoA. 2-Oxoadipate + CoA + NAD+ <=> Glutaryl-CoA + CO2 + NADH + H+ (R01933, EC 1.2.1.-). Catalysed by dihydrolipoyl dehydrogenase: DTL3_0584.
* Indole <=> L-Tryptophan. L-Serine + Indole <=> L-Tryptophan + H2O (R00674, EC 4.2.1.20). Catalysed by tryptophan synthase alpha chain: trpA; tryptophan synthase beta chain: trpB.
* S-Adenosyl-L-methionine <=> S-Adenosylmethioninamine. S-Adenosyl-L-methionine + H+ <=> S-Adenosylmethioninamine + CO2 (R00178, EC 4.1.1.50). Catalysed by S-adenosylmethionine decarboxylase: DTL3_1586.
* 2,3,4,5-Tetrahydrodipicolinate <=> N-Acetyl-L-2-amino-6-oxopimelate. 2,3,4,5-Tetrahydrodipicolinate + Acetyl-CoA + H2O <=> N-Acetyl-L-2-amino-6-oxopimelate + CoA (R04364, EC 2.3.1.89). Catalysed by tetrahydrodipicolinate N-acetyltransferase: dapH (DTL3_1855).
* L-Arginine <=> L-Citrulline. L-Arginine + H2O <=> L-Citrulline + Ammonia (R00552, EC 3.5.3.6). Catalysed by arginine deiminase: arcA (DTL3_0291).
* Prephenate <=> 3-(4-Hydroxyphenyl)pyruvate. Prephenate + NAD+ <=> 3-(4-Hydroxyphenyl)pyruvate + CO2 + NADH + H+ (R01728, EC 1.3.1.12). Catalysed by prephenate dehydrogenase: DTL3_1361.
* Isocitrate <=> 2-Oxoglutarate. Isocitrate + NAD+ <=> 2-Oxoglutarate + CO2 + NADH + H+ (R00709, EC 1.1.1.41). Catalysed by isocitrate dehydrogenase (NAD+): l(1)G0156 (DTL3_1456).
* (S)-Malate <=> Fumarate. (S)-Malate <=> Fumarate + H2O (R01082, EC 4.2.1.2). Catalysed by fumarate hydratase subunit alpha: DTL3_0327; fumarate hydratase subunit beta: DTL3_0326.
* D-Glucose 1-phosphate <=> alpha-D-Glucose 6-phosphate (R00959, EC 5.4.2.2). Catalysed by phosphoglucomutase: DTL3_0887, pgcA (DTL3_1435).
* alpha-D-Glucose 6-phosphate <=> beta-D-Glucose 6-phosphate (R02739, EC 5.3.1.9). Catalysed by glucose-6-phosphate isomerase: pgi (DTL3_0517).
* beta-D-Glucose 6-phosphate <=> D-Glucono-1,5-lactone 6-phosphate. beta-D-Glucose 6-phosphate + NADP+ <=> D-Glucono-1,5-lactone 6-phosphate + NADPH + H+ (R02736, EC 1.1.1.363, 1.1.1.49). Catalysed by glucose-6-phosphate 1-dehydrogenase: zwf (DTL3_0867).
* D-Glucono-1,5-lactone 6-phosphate <=> 6-Phospho-D-gluconate. D-Glucono-1,5-lactone 6-phosphate + H2O <=> 6-Phospho-D-gluconate (R02035, EC 3.1.1.31). Catalysed by 6-phosphogluconolactonase: DTL3_0868.
* 6-Phospho-D-gluconate <=> D-Ribulose 5-phosphate. 6-Phospho-D-gluconate + NADP+ <=> D-Ribulose 5-phosphate + CO2 + NADPH + H+ (R01528, EC 1.1.1.44). Catalysed by 6-phosphogluconate dehydrogenase: yqjI (DTL3_1164).
* 6-Phospho-D-gluconate <=> D-Ribulose 5-phosphate. 6-Phospho-D-gluconate + NAD+ <=> D-Ribulose 5-phosphate + CO2 + NADH + H+ (R10221, EC 1.1.1.343). Catalysed by 6-phosphogluconate dehydrogenase: yqjI.
* beta-D-Glucose 6-phosphate <=> D-Glucono-1,5-lactone 6-phosphate. beta-D-Glucose 6-phosphate + NAD+ <=> D-Glucono-1,5-lactone 6-phosphate + NADH + H+ (R10907, EC 1.1.1.363). Catalysed by glucose-6-phosphate 1-dehydrogenase: zwf.
* alpha-D-Glucose 6-phosphate <=> beta-D-Fructose 6-phosphate (R02740, EC 5.3.1.9). Catalysed by glucose-6-phosphate isomerase: pgi.
* alpha-D-Glucose 6-phosphate <=> D-Fructose 6-phosphate (R13199, EC 5.3.1.9). Catalysed by glucose-6-phosphate isomerase: pgi.
* D-Glucose 1-phosphate <=> D-Glucose 6-phosphate (R08639, EC 5.4.2.2). Catalysed by phosphoglucomutase: DTL3_0887, pgcA.
* D-Glucose 6-phosphate <=> D-Glucose. ATP + D-Glucose <=> ADP + D-Glucose 6-phosphate (R00299, EC 2.7.1.2). Catalysed by glucokinase: DTL3_1850.
* D-Gluconic acid <=> 6-Phospho-D-gluconate. ATP + D-Gluconic acid <=> ADP + 6-Phospho-D-gluconate (R01737, EC 2.7.1.12). Catalysed by gluconokinase: DTL3_1162.
* D-Glucose 6-phosphate <=> D-Fructose 6-phosphate (R00771, EC 5.3.1.9). Catalysed by glucose-6-phosphate isomerase: pgi.
* 1D-myo-Inositol 3-phosphate <=> myo-Inositol. 1D-myo-Inositol 3-phosphate + H2O <=> myo-Inositol + Orthophosphate (R01187, EC 3.1.3.25). Catalysed by myo-inositol-1(or 4)-monophosphatase: DTL3_0952.
* Starch <=> D-Glucose 1-phosphate. Starch + Orthophosphate <=> Amylose + D-Glucose 1-phosphate (R02111, EC 2.4.1.1). Catalysed by glycogen phosphorylase: DTL3_1223; pullulanase: pulA (DTL3_0950).
* Starch <=> Maltose + Dextrin. Starch <=> Dextrin + Maltose (R02112, EC 3.2.1.1, 3.2.1.133). Catalysed by alpha-amylase: DTL3_0289, DTL3_0873, DTL3_0874; cyclomaltodextrinase / maltogenic alpha-amylase / neopullulanase: DTL3_1575, DTL3_1688; maltose alpha-D-glucosyltransferase / alpha-amylase: DTL3_0967.
* Maltodextrin <=> Maltose. Maltodextrin + H2O <=> Maltose (R11262, EC 3.2.1.1, 3.2.1.133). Catalysed by alpha-amylase: DTL3_0289, DTL3_0873, DTL3_0874; cyclomaltodextrinase / maltogenic alpha-amylase / neopullulanase: DTL3_1575, DTL3_1688; maltose alpha-D-glucosyltransferase / alpha-amylase: DTL3_0967.
* L-Homoserine <=> O-Succinyl-L-homoserine. Succinyl-CoA + L-Homoserine <=> CoA + O-Succinyl-L-homoserine (R01777, EC 2.3.1.46). Catalysed by homoserine O-succinyltransferase/O-acetyltransferase: metA (DTL3_0210).
* L-Threonine <=> Glycine. L-Threonine <=> Glycine + Acetaldehyde (R00751, EC 4.1.2.48). Catalysed by threonine aldolase: DTL3_0228.
* Aminofructose 6-phosphate <=> Iminoerythrose 4-phosphate. Aminofructose 6-phosphate + D-Ribose 5-phosphate <=> Iminoerythrose 4-phosphate + Sedoheptulose 7-phosphate (R06590, EC 2.2.1.1). Catalysed by transketolase: DTL3_1405.
* AMP <=> ADP. ATP + AMP <=> 2 ADP (R00127, EC 2.7.4.3). Catalysed by adenylate kinase: adk (DTL3_0178).
* IMP <=> 1-(5'-Phosphoribosyl)-5-formamido-4-imidazolecarboxamide. IMP + H2O <=> 1-(5'-Phosphoribosyl)-5-formamido-4-imidazolecarboxamide (R01127, EC 3.5.4.10). Catalysed by phosphoribosylaminoimidazolecarboxamide formyltransferase / IMP cyclohydrolase: DTL3_1237, purH (DTL3_1419).
* IMP <=> Xanthosine 5'-phosphate. IMP + NAD+ + H2O <=> Xanthosine 5'-phosphate + NADH + H+ (R01130, EC 1.1.1.205). Catalysed by IMP dehydrogenase: guaB (DTL3_1296).
* Xanthosine 5'-phosphate <=> Xanthine. Xanthosine 5'-phosphate + Diphosphate <=> Xanthine + 5-Phospho-alpha-D-ribose 1-diphosphate (R02142, EC 2.4.2.8). Catalysed by hypoxanthine phosphoribosyltransferase: DTL3_1635.
* Xanthosine 5'-phosphate <=> Xanthosine. Xanthosine 5'-phosphate + H2O <=> Xanthosine + Orthophosphate (R02719, EC 3.1.3.5). Catalysed by 5'/3'-nucleotidase: surE (DTL3_0936); 5'-nucleotidase / UDP-sugar diphosphatase: ushA1 (DTL3_0647), ushA3 (DTL3_0879).
* Xanthosine <=> Xanthine. Xanthosine + Orthophosphate <=> Xanthine + alpha-D-Ribose 1-phosphate (R02297, EC 2.4.2.1). Catalysed by purine-nucleoside phosphorylase: punA1 (DTL3_0619), punA3 (DTL3_1634).
* Sulfate <=> Adenylyl sulfate. ATP + Sulfate <=> Diphosphate + Adenylyl sulfate (R00529, EC 2.7.7.4). Catalysed by sulfate adenylyltransferase: sat (DTL3_1219).
* (S)-Lactate <=> Pyruvate. (S)-Lactate + NAD+ <=> Pyruvate + NADH + H+ (R00703, EC 1.1.1.27). Catalysed by L-lactate dehydrogenase: ldh1 (DTL3_0053).
* Ethanol <=> Acetaldehyde. Ethanol + NAD+ <=> Acetaldehyde + NADH + H+ (R00754, EC 1.1.1.1). Catalysed by alcohol dehydrogenase, propanol-preferring: DTL3_0951.
* 5-Phosphoribosylamine <=> 5-Phospho-alpha-D-ribose 1-diphosphate. 5-Phosphoribosylamine + Diphosphate + L-Glutamate <=> L-Glutamine + 5-Phospho-alpha-D-ribose 1-diphosphate + H2O (R01072, EC 2.4.2.14). Catalysed by amidophosphoribosyltransferase: purF (DTL3_1416).
* L-Leucine <=> 4-Methyl-2-oxopentanoate. L-Leucine + H2O + NAD+ <=> 4-Methyl-2-oxopentanoate + Ammonia + NADH + H+ (R01088, EC 1.4.1.9). Catalysed by leucine dehydrogenase: ldh3.
* L-Leucine <=> 4-Methyl-2-oxopentanoate. L-Leucine + 2-Oxoglutarate <=> 4-Methyl-2-oxopentanoate + L-Glutamate (R01090, EC 2.6.1.42). Catalysed by branched-chain amino acid aminotransferase: DTL3_1808.
* alpha-D-Glucose <=> beta-D-Glucose (R01602, EC 5.1.3.3). Catalysed by aldose 1-epimerase: GALM (DTL3_0509).
* beta-D-Glucose <=> beta-D-Glucose 6-phosphate. ATP + beta-D-Glucose <=> ADP + beta-D-Glucose 6-phosphate (R01600, EC 2.7.1.2). Catalysed by glucokinase: DTL3_1850.
* Apo-[acyl-carrier protein] <=> Acyl-carrier protein. CoA + Apo-[acyl-carrier protein] <=> Adenosine 3',5'-bisphosphate + Acyl-carrier protein (R01625, EC 2.7.8.7). Catalysed by holo-[acyl-carrier protein] synthase: DTL3_0273.
* alpha-D-Glucose <=> alpha-D-Glucose 6-phosphate. ATP + alpha-D-Glucose <=> ADP + alpha-D-Glucose 6-phosphate (R01786, EC 2.7.1.2). Catalysed by glucokinase: DTL3_1850.
* N-Acetylornithine <=> N-Acetyl-L-glutamate 5-semialdehyde. N-Acetylornithine + 2-Oxoglutarate <=> N-Acetyl-L-glutamate 5-semialdehyde + L-Glutamate (R02283, EC 2.6.1.11). Catalysed by acetylornithine/N-succinyldiaminopimelate aminotransferase: argD1 (DTL3_1463), argD3 (DTL3_1853).
* Prunasin <=> Mandelonitrile. Prunasin + H2O <=> Mandelonitrile + D-Glucose (R02558, EC 3.2.1.21). Catalysed by beta-glucosidase: bglB1, bglB3, DTL3_1342; beta-glucosidase: bglA.
* N6-Acetyl-LL-2,6-diaminoheptanedioate <=> LL-2,6-Diaminoheptanedioate. N6-Acetyl-LL-2,6-diaminoheptanedioate + H2O <=> Acetate + LL-2,6-Diaminoheptanedioate (R02733, EC 3.5.1.47). Catalysed by N-acetyldiaminopimelate deacetylase: DTL3_1852.
* Prunasin <=> Amygdalin. Prunasin + D-Glucose <=> Amygdalin + H2O (R02985, EC 3.2.1.21). Catalysed by beta-glucosidase: bglB1, bglB3, DTL3_1342; beta-glucosidase: bglA.
* 5-Phosphoribosylamine <=> 5'-Phosphoribosylglycinamide. ATP + 5-Phosphoribosylamine + Glycine <=> ADP + Orthophosphate + 5'-Phosphoribosylglycinamide (R04144, EC 6.3.4.13). Catalysed by phosphoribosylamine---glycine ligase: purD (DTL3_1420).
* 5'-Phosphoribosylglycinamide <=> 5'-Phosphoribosyl-N-formylglycinamide. 10-Formyltetrahydrofolate + 5'-Phosphoribosylglycinamide <=> Tetrahydrofolate + 5'-Phosphoribosyl-N-formylglycinamide (R04325, EC 2.1.2.2). Catalysed by phosphoribosylglycinamide formyltransferase 1: DTL3_1418.
* 5'-Phosphoribosyl-N-formylglycinamide <=> 2-(Formamido)-N1-(5'-phosphoribosyl)acetamidine. ATP + 5'-Phosphoribosyl-N-formylglycinamide + L-Glutamine + H2O <=> ADP + Orthophosphate + 2-(Formamido)-N1-(5'-phosphoribosyl)acetamidine + L-Glutamate (R04463, EC 6.3.5.3). Catalysed by phosphoribosylformylglycinamidine synthase subunit PurS: DTL3_1413; phosphoribosylformylglycinamidine synthase subunit PurQ / glutaminase: DTL3_1414; phosphoribosylformylglycinamidine synthase subunit PurL: purL (DTL3_1415).
* 2-(Formamido)-N1-(5'-phosphoribosyl)acetamidine <=> Aminoimidazole ribotide. ATP + 2-(Formamido)-N1-(5'-phosphoribosyl)acetamidine <=> ADP + Orthophosphate + Aminoimidazole ribotide (R04208, EC 6.3.3.1). Catalysed by phosphoribosylformylglycinamidine cyclo-ligase: DTL3_1417.
* 5-Carboxyamino-1-(5-phospho-D-ribosyl)imidazole <=> 1-(5-Phospho-D-ribosyl)-5-amino-4-imidazolecarboxylate (R07405, EC 5.4.99.18). Catalysed by 5-(carboxyamino)imidazole ribonucleotide mutase: DTL3_1411.
* 1-(5-Phospho-D-ribosyl)-5-amino-4-imidazolecarboxylate <=> 1-(5'-Phosphoribosyl)-5-amino-4-(N-succinocarboxamide)-imidazole. ATP + 1-(5-Phospho-D-ribosyl)-5-amino-4-imidazolecarboxylate + L-Aspartate <=> ADP + Orthophosphate + 1-(5'-Phosphoribosyl)-5-amino-4-(N-succinocarboxamide)-imidazole (R04591, EC 6.3.2.6). Catalysed by phosphoribosylaminoimidazole-succinocarboxamide synthase: purC (DTL3_1412).
* 1-(5'-Phosphoribosyl)-5-amino-4-(N-succinocarboxamide)-imidazole <=> 1-(5'-Phosphoribosyl)-5-amino-4-imidazolecarboxamide. 1-(5'-Phosphoribosyl)-5-amino-4-(N-succinocarboxamide)-imidazole <=> Fumarate + 1-(5'-Phosphoribosyl)-5-amino-4-imidazolecarboxamide (R04559, EC 4.3.2.2). Catalysed by adenylosuccinate lyase: purB (DTL3_0252).
* 1-(5'-Phosphoribosyl)-5-amino-4-imidazolecarboxamide <=> 1-(5'-Phosphoribosyl)-5-formamido-4-imidazolecarboxamide. 10-Formyltetrahydrofolate + 1-(5'-Phosphoribosyl)-5-amino-4-imidazolecarboxamide <=> Tetrahydrofolate + 1-(5'-Phosphoribosyl)-5-formamido-4-imidazolecarboxamide (R04560, EC 2.1.2.3). Catalysed by phosphoribosylaminoimidazolecarboxamide formyltransferase / IMP cyclohydrolase: DTL3_1237, purH.
* D-Fructose <=> D-Fructose 6-phosphate. ATP + D-Fructose <=> ADP + D-Fructose 6-phosphate (R00760, EC 2.7.1.4). Catalysed by fructokinase: DTL3_0557, DTL3_0898.
* UDP-glucose <=> Sucrose 6'-phosphate. UDP-glucose + D-Fructose 6-phosphate <=> UDP + Sucrose 6'-phosphate (R00766, EC 2.4.1.14). Catalysed by sucrose-phosphate synthase: DTL3_0896.
* Sucrose <=> D-Fructose. Sucrose + H2O <=> D-Fructose + D-Glucose (R00801, EC 3.2.1.20). Catalysed by alpha-glucosidase: DTL3_0343, DTL3_0699.
* Enzyme N6-(dihydrolipoyl)lysine + NAD+ <=> Enzyme N6-(lipoyl)lysine + NADH + H+ (R07618, EC 1.8.1.4). Catalysed by dihydrolipoyl dehydrogenase: DTL3_0584.

Other genes on the map:
* ppdK (DTL3_0401): Pyruvate, phosphate dikinase [K01006; EC 2.7.9.1]
* plsX (DTL3_1784): Phosphate acyltransferase [K03621; EC 2.3.1.274]

Modules complete in this genome:
* Valine/isoleucine biosynthesis, pyruvate => valine / 2-oxobutanoate => isoleucine (M00019)
* Cysteine biosynthesis, serine => cysteine (M00021)
* Tryptophan biosynthesis, chorismate => tryptophan (M00023)
* Threonine biosynthesis, aspartate => homoserine => threonine (M00018)
* Leucine biosynthesis, 2-oxoisovalerate => 2-oxoisocaproate (M00432)
